Tryptophan Metabolism in Homo sapiens
Subsystem of S1SBMLmodel (MolecularBioinformatics/NAD-GSMM), a genome-scale metabolic model of Homo sapiens. It holds 8 reactions and 6 genes.

- Oxygen + L-Tryptophan → L-Formylkynurenine in the unknownCompartment1. TRPO2 L-Tryptophan + Oxygen --> L-Formylkynurenine (EC 1.13.11.11, 1.13.11.52), encoded by TDO2 or IDO1.
- H2O + L-Formylkynurenine → Formate + H + L-Kynurenine in the unknownCompartment1. FKYNH L-Formylkynurenine + H2O --> Formate + L-Kynurenine (EC 3.5.1.9), encoded by AFMID.
- H + L-Kynurenine + NADPH + Oxygen → H2O + 3-Hydroxy-L-kynurenine + NADP in the unknownCompartment1. KYN3OX L-Kynurenine + Oxygen + NADPH + H+ --> 3-Hydroxy-L-kynurenine + NADP+ + H2O (EC 1.14.13.9), encoded by KMO.
- H2O + 3-Hydroxy-L-kynurenine ⇌ 3-Hydroxyanthranilate + L-Alanine in the unknownCompartment1. HKYNH 3-Hydroxy-L-kynurenine + H2O --> 3-Hydroxyanthranilate + L-Alanine (EC 3.7.1.3), encoded by KYNU.
- 2-Amino-3-carboxymuconate semialdehyde + H → 2-Aminomuconate semialdehyde + CO2 in the unknownCompartment1. PCLAD 2-Amino-3-carboxymuconate semialdehyde --> 2-Aminomuconate semialdehyde + CO2 (EC 4.1.1.45), encoded by ACMSD.
- 2-Aminomuconate semialdehyde + H2O + NAD → 2-Aminomuconate + 2 H + NADH in the unknownCompartment1. r0645 2-Aminomuconate semialdehyde + NAD+ + H2O --> 2-Aminomuconate + H+ + NADH (EC 1.2.1.32), encoded by unknown gene.
- 2-Aminomuconate + H + H2O + NADPH → 2-Oxoadipate + NADP + Ammonia in the unknownCompartment1. AMCOXO 2-Aminomuconate + NADPH + H+ + H2O --> 2-Oxoadipate + Ammonia + NADP+ (EC 1.5.1.-), encoded by unknown gene.
- 2-Aminomuconate + H + H2O + NADH → 2-Oxoadipate + NAD + Ammonia in the unknownCompartment1. AMCOXO2 MitoCore 2-Aminomuconate + NADH + H+ + H2O --> 2-Oxoadipate + NH3 + NAD+ (EC 1.5.1.-), encoded by unknown gene.